One subsystem of model_alt (HerbertYao/algal-pcFBA), a genome-scale metabolic model of Chlamydomonas reinhardtii: 4466 reactions (part 5 of 6).

reaction | equation | compartment | EC | gene rule | PMID
EX_protein_Cre01.g016514 | -> protein_Cre01.g016514 + 0.0607555 proteinWC | cytosol | - | - | -
EX_protein_Cre06.g278226 | -> protein_Cre06.g278226 + 0.190783 proteinWC | cytosol | - | - | -
EX_protein_Cre03.g160100 | -> protein_Cre03.g160100 + 0.0339588 proteinWC | cytosol | - | - | -
EX_protein_Cre17.g711200 | -> protein_Cre17.g711200 + 0.0323791 proteinWC | cytosol | - | - | -
EX_protein_Cre09.g409350 | -> protein_Cre09.g409350 + 0.0698731 proteinWC | cytosol | - | - | -
EX_protein_Cre03.g149250 | -> protein_Cre03.g149250 + 0.055808 proteinWC | cytosol | - | - | -
EX_protein_Cre04.g220350 | -> protein_Cre04.g220350 + 0.0965298 proteinWC | cytosol | - | - | -
EX_protein_Cre03.g154700 | -> protein_Cre03.g154700 + 0.0657076 proteinWC | cytosol | - | - | -
EX_protein_Cre06.g308350 | -> protein_Cre06.g308350 + 0.0353141 proteinWC | cytosol | - | - | -
EX_protein_Cre06.g270850 | -> protein_Cre06.g270850 + 0.19127 proteinWC | cytosol | - | - | -
EX_protein_CHLREDRAFT_119728 | -> protein_CHLREDRAFT_119728 + 0.087336 proteinWC | cytosol | - | - | -
EX_protein_Cre16.g675450 | -> protein_Cre16.g675450 + 0.0238636 proteinWC | cytosol | - | - | -
EX_protein_Cre02.g103100 | -> protein_Cre02.g103100 + 0.0357341 proteinWC | cytosol | - | - | -
EX_protein_Cre07.g325725 | -> protein_Cre07.g325725 + 0.0319999 proteinWC | cytosol | - | - | -
EX_protein_Cre01.g028600 | -> protein_Cre01.g028600 + 0.0264754 proteinWC | cytosol | - | - | -
EX_protein_Cre10.g461050 | -> protein_Cre10.g461050 + 0.0683483 proteinWC | cytosol | - | - | -
EX_protein_Cre08.g363500 | -> protein_Cre08.g363500 + 0.0271159 proteinWC | cytosol | - | - | -
EX_protein_Cre03.g171350 | -> protein_Cre03.g171350 + 0.052469 proteinWC | cytosol | - | - | -
EX_protein_Cre03.g164300 | -> protein_Cre03.g164300 + 0.0133169 proteinWC | cytosol | - | - | -
EX_protein_Cre07.g348550 | -> protein_Cre07.g348550 + 0.112988 proteinWC | cytosol | - | - | -
EX_protein_Cre16.g671500 | -> protein_Cre16.g671500 + 0.0466955 proteinWC | cytosol | - | - | -
EX_protein_Cre07.g339350 | -> protein_Cre07.g339350 + 0.0458848 proteinWC | cytosol | - | - | -
EX_protein_Cre05.g245450 | -> protein_Cre05.g245450 + 0.0404595 proteinWC | cytosol | - | - | -
EX_protein_Cre12.g484500 | -> protein_Cre12.g484500 + 0.018768 proteinWC | cytosol | - | - | -
EX_protein_Cre08.g378250 | -> protein_Cre08.g378250 + 0.0331831 proteinWC | cytosol | - | - | -
EX_protein_Cre01.g002300 | -> protein_Cre01.g002300 + 0.0183669 proteinWC | cytosol | - | - | -
EX_protein_Cre07.g347800 | -> protein_Cre07.g347800 + 0.0397232 proteinWC | cytosol | - | - | -
EX_protein_Cre05.g237450 | -> protein_Cre05.g237450 + 0.0316878 proteinWC | cytosol | - | - | -
EX_protein_Cre01.g036950 | -> protein_Cre01.g036950 + 0.0403814 proteinWC | cytosol | - | - | -
EX_protein_Cre01.g046652 | -> protein_Cre01.g046652 + 0.0269165 proteinWC | cytosol | - | - | -
EX_protein_Cre10.g466250 | -> protein_Cre10.g466250 + 0.112811 proteinWC | cytosol | - | - | -
EX_protein_Cre10.g450550 | -> protein_Cre10.g450550 + 0.0635499 proteinWC | cytosol | - | - | -
EX_protein_Cre17.g724600 | -> protein_Cre17.g724600 + 0.0573133 proteinWC | cytosol | - | - | -
EX_protein_Cre12.g538350 | -> protein_Cre12.g538350 + 0.0189649 proteinWC | cytosol | - | - | -
EX_protein_Cre12.g530950 | -> protein_Cre12.g530950 + 0.0322178 proteinWC | cytosol | - | - | -
EX_protein_Cre01.g005850 | -> protein_Cre01.g005850 + 0.0206341 proteinWC | cytosol | - | - | -
EX_protein_Cre06.g278167 | -> protein_Cre06.g278167 + 0.0426278 proteinWC | cytosol | - | - | -
EX_protein_Cre16.g657800 | -> protein_Cre16.g657800 + 0.0567863 proteinWC | cytosol | - | - | -
EX_protein_Cre16.g652100 | -> protein_Cre16.g652100 + 0.055211 proteinWC | cytosol | - | - | -
EX_protein_Cre05.g234657 | -> protein_Cre05.g234657 + 0.0559575 proteinWC | cytosol | - | - | -
EX_protein_Cre07.g335400 | -> protein_Cre07.g335400 + 0.0697914 proteinWC | cytosol | - | - | -
EX_protein_Cre05.g234100 | -> protein_Cre05.g234100 + 0.0600023 proteinWC | cytosol | - | - | -
EX_protein_Cre14.g612500 | -> protein_Cre14.g612500 + 0.0590092 proteinWC | cytosol | - | - | -
EX_protein_Cre06.g281900 | -> protein_Cre06.g281900 + 0.0818357 proteinWC | cytosol | - | - | -
EX_protein_Cre03.g154500 | -> protein_Cre03.g154500 + 0.0782314 proteinWC | cytosol | - | - | -
EX_protein_Cre17.g719250 | -> protein_Cre17.g719250 + 0.059215 proteinWC | cytosol | - | - | -
EX_protein_Cre07.g342200 | -> protein_Cre07.g342200 + 0.0741105 proteinWC | cytosol | - | - | -
EX_protein_Cre02.g094100 | -> protein_Cre02.g094100 + 0.0504628 proteinWC | cytosol | - | - | -
EX_protein_Cre02.g083800 | -> protein_Cre02.g083800 + 0.0406868 proteinWC | cytosol | - | - | -
EX_protein_Cre03.g200550 | -> protein_Cre03.g200550 + 0.061058 proteinWC | cytosol | - | - | -
EX_protein_Cre07.g356600 | -> protein_Cre07.g356600 + 0.0846047 proteinWC | cytosol | - | - | -
EX_protein_ChreCp030 | -> protein_ChreCp030 + 0.00520672 proteinWC | cytosol | - | - | -
EX_protein_Cre01.g066917 | -> protein_Cre01.g066917 + 0.027547 proteinWC | cytosol | - | - | -
EX_protein_Cre02.g110750 | -> protein_Cre02.g110750 + 0.0412952 proteinWC | cytosol | - | - | -
EX_protein_Cre03.g156900 | -> protein_Cre03.g156900 + 0.0286676 proteinWC | cytosol | - | - | -
EX_protein_Cre03.g156950 | -> protein_Cre03.g156950 + 0.00866172 proteinWC | cytosol | - | - | -
EX_protein_Cre03.g178250 | -> protein_Cre03.g178250 + 0.0162735 proteinWC | cytosol | - | - | -
EX_protein_Cre03.g204650 | -> protein_Cre03.g204650 + 0.0161555 proteinWC | cytosol | - | - | -
EX_protein_Cre04.g232104 | -> protein_Cre04.g232104 + 0.0273614 proteinWC | cytosol | - | - | -
EX_protein_Cre05.g240800 | -> protein_Cre05.g240800 + 0.0195911 proteinWC | cytosol | - | - | -
EX_protein_Cre05.g244901 | -> protein_Cre05.g244901 + 0.00648262 proteinWC | cytosol | - | - | -
EX_protein_Cre06.g284200 | -> protein_Cre06.g284200 + 0.0270577 proteinWC | cytosol | - | - | -
EX_protein_Cre06.g284250 | -> protein_Cre06.g284250 + 0.0270152 proteinWC | cytosol | - | - | -
EX_protein_Cre06.g285250 | -> protein_Cre06.g285250 + 0.0269422 proteinWC | cytosol | - | - | -
EX_protein_Cre08.g378050 | -> protein_Cre08.g378050 + 0.0152594 proteinWC | cytosol | - | - | -
EX_protein_Cre08.g378550 | -> protein_Cre08.g378550 + 0.00871082 proteinWC | cytosol | - | - | -
EX_protein_Cre09.g395350 | -> protein_Cre09.g395350 + 0.0127985 proteinWC | cytosol | - | - | -
EX_protein_Cre09.g409150 | -> protein_Cre09.g409150 + 0.00646772 proteinWC | cytosol | - | - | -
EX_protein_Cre10.g459750 | -> protein_Cre10.g459750 + 0.00763752 proteinWC | cytosol | - | - | -
EX_protein_Cre11.g467668 | -> protein_Cre11.g467668 + 0.0139169 proteinWC | cytosol | - | - | -
EX_protein_Cre12.g537450 | -> protein_Cre12.g537450 + 0.0139576 proteinWC | cytosol | - | - | -
EX_protein_Cre12.g548950 | -> protein_Cre12.g548950 + 0.0266682 proteinWC | cytosol | - | - | -
EX_protein_Cre12.g555150 | -> protein_Cre12.g555150 + 0.0178634 proteinWC | cytosol | - | - | -
EX_protein_Cre13.g571150 | -> protein_Cre13.g571150 + 0.00997352 proteinWC | cytosol | - | - | -
EX_protein_Cre14.g617826 | -> protein_Cre14.g617826 + 0.0233509 proteinWC | cytosol | - | - | -
EX_protein_Cre16.g673109 | -> protein_Cre16.g673109 + 0.013659 proteinWC | cytosol | - | - | -
EX_protein_Cre16.g681700 | -> protein_Cre16.g681700 + 0.0358468 proteinWC | cytosol | - | - | -
EX_protein_Cre17.g722800 | -> protein_Cre17.g722800 + 0.0542403 proteinWC | cytosol | - | - | -
Boundary reactions, extra-organism, both ways: H+; H2O; Phosphate; Ammonium; Sulfate; Fe2+; Magnesium; Sodium; photon (380 to 750 nm, visible spectrum); O2; CO2; Acetate.
Boundary reactions, extra-organism, leaves the system: Nitrate; Fe3+; Bicarbonate; D-Ribose; Nitrite; L-Histidine; Urea; acetamide; Guanine; Adenine; Allantoate; Allantoin; Hypoxanthine; L-Ornithine; L-Glutamine; Urate; L-Leucine; L-Arginine; HSO3-; Sulfur; Selenite; Ethanol; Formate; H2; Glycolate; Succinate; D-Lactate; 6-Mercaptopurine; Thioguanine; Tegafur; 5-Fluorouracil; Citalopram; Lidocaine; Ascorbate; Xanthine; Uracil; Methanol; Nicotinamide; Nicotinamide mononucleotide; Thiamine; Protoheme; Biliverdin; Carbon monoxide.
Boundary reactions, thylakoid lumen, leaves the system: photon (406 to 454 nm, indigo/blue); photon (378 to 482 nm, violet/blue); photon (659 to 684 nm, red); photon (662 to 691 nm, red).
Boundary reactions, chloroplast, leaves the system: photon (417 to 472 nm, indigo/blue); photon (608 to 666 nm, orange/red); 1-Aminocyclopropane-1-carboxylate; (R)-2,3-Dihydroxy-3-methylbutanoate; (R)-2,3-Dihydroxy-3-methylpentanoate; 2-Phosphoglycolate; D-Glycerate 2-phosphate; 3-Carboxy-3-hydroxy-4-methylpentanoate; 5-Methylthioadenosine; 6-phospho-D-glucono-1,5-lactone; 5-amino-1-(5-phospho-D-ribosyl)imidazole; S-Adenosylmethioninamine; Dimethylallyl diphosphate; Ethanol; trans,trans-Farnesyl diphosphate; beta-D-glucose 6-phosphate; Glycerol; Geranyl diphosphate; Homogentisate; IMP; Isopentenyl diphosphate; D-Mannose; 5,10-Methenyltetrahydrofolate; Protoheme; Propionate (n-C3:0); Propanoyl-CoA; Putrescine; Riboflavin; HSO3-; Sulfoquinovosyldiacylglycerol (1-(11Z)-octadecenoyl,2-hexadecanoyl, 18:1(11Z)/16:0); Sulfoquinovosyldiacylglycerol (1-(9Z)-octadecenoyl,2-hexadecanoyl, 18:1(9Z)/16:0); Fumarate; Succinate; UMP; Ascorbate; Biotin; 5'-Deoxyadenosine; Thiamine diphosphate; Sulfate; (2R,3Z)-phycocyanobilin; Carbon monoxide; beta-D-Fructose 6-phosphate; Fe3+; Oxaloacetate; Diphosphate; Thiosulfate; Starch n=300 repeat units (80 repeat units amylose, 220 repeat units amylopectin, corresponds to maize starch).
Boundary reactions, compartment s, leaves the system: photon (451 to 526 nm, blue/green).
Boundary reactions, cytosol, leaves the system: enzyme_AAT; enzyme_AAT_rev; enzyme_ALATLm; enzyme_ALATLm_rev; enzyme_ASNTLm; enzyme_ASNTLm_rev; enzyme_ASPO; enzyme_ASPO_rev; enzyme_ASPOm; enzyme_ASPOm_rev; enzyme_ASPTLm; enzyme_ASPTLm_rev; enzyme_ASNTL; enzyme_ASNTL_rev; enzyme_ASPTL; enzyme_ASPTL_rev; enzyme_ALATL; enzyme_ALATL_rev; enzyme_ALATAH; enzyme_ALATAH_rev; enzyme_ASNTAH; enzyme_ASNTAH_rev; enzyme_ASPTAH; enzyme_ASPTAH_rev; enzyme_AGAT; enzyme_AGAT_rev; enzyme_AGATx; enzyme_AGATx_rev; enzyme_ASPS; enzyme_ASPS_rev; enzyme_ASPSE; enzyme_ASPSE_rev; enzyme_ACGAMPM; enzyme_ACGAMPM_rev; enzyme_G6PDA; enzyme_G6PDA_rev; enzyme_UA4E; enzyme_UA4E_rev; enzyme_UDPACGLP; enzyme_UDPACGLP_rev; enzyme_AAPT; enzyme_AAPT_rev; enzyme_ACGAM6PSi; enzyme_ACGAM6PSi_rev; enzyme_GF6PTA; enzyme_GF6PTA_rev; enzyme_UDPGALOR; enzyme_UDPGALOR_rev; enzyme_UMPU; enzyme_UMPU_rev; enzyme_AOTA; enzyme_AOTA_rev; enzyme_AOTAm; enzyme_AOTAm_rev; enzyme_GACT; enzyme_GACT_rev; enzyme_LGGSOR; enzyme_LGGSOR_rev; enzyme_PROOR; enzyme_PROOR_rev; enzyme_AAAT; enzyme_AAAT_rev; enzyme_AABHH; enzyme_AABHH_rev; enzyme_AGGPR; enzyme_AGGPR_rev; enzyme_AGK; enzyme_AGK_rev; enzyme_AODAA; enzyme_AODAA_rev; enzyme_ARGDI; enzyme_ARGDI_rev; enzyme_ARGT; enzyme_ARGT_rev; enzyme_G5DH; enzyme_G5DH_rev; enzyme_G5DHm; enzyme_G5DHm_rev; enzyme_G5DHx; enzyme_G5DHx_rev; enzyme_NOS; enzyme_NOS_rev; enzyme_NOS1; enzyme_NOS1_rev; enzyme_NOS2; enzyme_NOS2_rev; enzyme_ORNTArm; enzyme_ORNTArm_rev; enzyme_P5CR; enzyme_P5CR_rev; enzyme_P5CRm; enzyme_P5CRm_rev; enzyme_PROTL; enzyme_PROTL_rev; enzyme_PCOR; enzyme_PCOR_rev; enzyme_THPOR; enzyme_THPOR_rev; enzyme_P3H5COR; enzyme_P3H5COR_rev; enzyme_ARGTAH; enzyme_ARGTAH_rev; enzyme_PROTAH; enzyme_PROTAH_rev; enzyme_ARGSL; enzyme_ARGSL_rev; enzyme_OCT; enzyme_OCT_rev; enzyme_OCTm; enzyme_OCTm_rev; enzyme_ARGSS; enzyme_ARGSS_rev; enzyme_GLU5K; enzyme_GLU5K_rev; enzyme_GDPMANNE1; enzyme_GDPMANNE1_rev; enzyme_GDPMANNE2; enzyme_GDPMANNE2_rev; enzyme_GDPMANNE3; enzyme_GDPMANNE3_rev; enzyme_ASCBOR4; enzyme_ASCBOR4_rev; enzyme_UDPGLCURH; enzyme_UDPGLCURH_rev; enzyme_GDPGALP; enzyme_GDPGALP_rev; enzyme_GAL1PP; enzyme_GAL1PP_rev; enzyme_GALOR; enzyme_GALOR_rev; enzyme_GALTLOR; enzyme_GALTLOR_rev; enzyme_ASCBOR2; enzyme_ASCBOR2_rev; enzyme_ASCBOR3; enzyme_ASCBOR3_rev; enzyme_PPCOAOm; enzyme_PPCOAOm_rev; enzyme_BAOAT; enzyme_BAOAT_rev; enzyme_BADP; enzyme_BADP_rev; enzyme_HIDP; enzyme_HIDP_rev; enzyme_PBAL; enzyme_PBAL_rev; enzyme_HAL; enzyme_HAL_rev; enzyme_DHDH; enzyme_DHDH_rev.
Boundary reactions, cytosol, leaves the system: enzyme_DHPD; enzyme_DHPD_rev; enzyme_BUPN; enzyme_BUPN_rev; enzyme_44MZYMMO; enzyme_44MZYMMO_rev; enzyme_44MZYMOR; enzyme_44MZYMOR_rev; enzyme_CADMO; enzyme_CADMO_rev; enzyme_CADS; enzyme_CADS_rev; enzyme_CAS; enzyme_CAS_rev; enzyme_CYARTMT; enzyme_CYARTMT_rev; enzyme_CYEUOLCYCI; enzyme_CYEUOLCYCI_rev; enzyme_LNS14DM; enzyme_LNS14DM_rev; enzyme_MERGTROLR; enzyme_MERGTROLR_rev; enzyme_SMO; enzyme_SMO_rev; enzyme_4MZYMCODH; enzyme_4MZYMCODH_rev; enzyme_CHLSTD78I; enzyme_CHLSTD78I_rev; enzyme_CHLSTI; enzyme_CHLSTI_rev; enzyme_FPPS; enzyme_FPPS_rev; enzyme_GPPS; enzyme_GPPS_rev; enzyme_IDI; enzyme_IDI_rev; enzyme_LTHSTRLOR; enzyme_LTHSTRLOR_rev; enzyme_OBFOOLOR; enzyme_OBFOOLOR_rev; enzyme_PSPPS; enzyme_PSPPS_rev; enzyme_SS; enzyme_SS_rev; enzyme_3OACOAR; enzyme_3OACOAR_rev; enzyme_3OACOAS; enzyme_3OACOAS_rev; enzyme_COA1819ZD9DS; enzyme_COA1819ZD9DS_rev; enzyme_ECOAH8; enzyme_ECOAH8_rev; enzyme_ECOAR; enzyme_ECOAR_rev; enzyme_FACOAE160; enzyme_FACOAE160_rev; enzyme_FACOAE180; enzyme_FACOAE180_rev; enzyme_FACOAE1819Z; enzyme_FACOAE1819Z_rev; enzyme_FACOAE1829Z12Z; enzyme_FACOAE1829Z12Z_rev; enzyme_FACOAE1836Z9Z12Z; enzyme_FACOAE1836Z9Z12Z_rev; enzyme_FACOAE1839Z12Z15Z; enzyme_FACOAE1839Z12Z15Z_rev; enzyme_LNLCCOAOR; enzyme_LNLCCOAOR_rev; enzyme_AMAOTr; enzyme_AMAOTr_rev; enzyme_OGMEACPS; enzyme_OGMEACPS_rev; enzyme_OGMEACPR; enzyme_OGMEACPR_rev; enzyme_OGMEACPD; enzyme_OGMEACPD_rev; enzyme_EGMEACPR; enzyme_EGMEACPR_rev; enzyme_OPMEACPS; enzyme_OPMEACPS_rev; enzyme_OPMEACPR; enzyme_OPMEACPR_rev; enzyme_OPMEACPD; enzyme_OPMEACPD_rev; enzyme_EPMEACPR; enzyme_EPMEACPR_rev; enzyme_AOXSr2; enzyme_AOXSr2_rev; enzyme_BTS5; enzyme_BTS5_rev; enzyme_BTNLm; enzyme_BTNLm_rev; enzyme_BTNLm2; enzyme_BTNLm2_rev; enzyme_BCOR; enzyme_BCOR_rev; enzyme_HBCHL; enzyme_HBCHL_rev; enzyme_HBCHLm; enzyme_HBCHLm_rev; enzyme_HBCHLR; enzyme_HBCHLR_rev; enzyme_HBCO_nadp; enzyme_HBCO_nadp_rev; enzyme_HBCO_nadp_m; enzyme_HBCO_nadp_m_rev; enzyme_HBNOm; enzyme_HBNOm_rev; enzyme_HBNOx; enzyme_HBNOx_rev; enzyme_APLm; enzyme_APLm_rev; enzyme_BNOR; enzyme_BNOR_rev; enzyme_BTS; enzyme_BTS_rev; enzyme_BTS_nadph; enzyme_BTS_nadph_rev; enzyme_HBCO; enzyme_HBCO_rev; enzyme_HBCOm; enzyme_HBCOm_rev; enzyme_SSNOm; enzyme_SSNOm_rev; enzyme_CALLOSES; enzyme_CALLOSES_rev; enzyme_CALLOSESf; enzyme_CALLOSESf_rev; enzyme_ALAAT; enzyme_ALAAT_rev; enzyme_HCO3E; enzyme_HCO3E_rev; enzyme_HCO3Em; enzyme_HCO3Em_rev; enzyme_MDHCm; enzyme_MDHCm_rev; enzyme_PPC; enzyme_PPC_rev; enzyme_GAPDH_nadp; enzyme_GAPDH_nadp_rev; enzyme_ASPATm; enzyme_ASPATm_rev; enzyme_CY_focytb5_c; enzyme_CY_focytb5_c_rev; enzyme_ETF; enzyme_ETF_rev; enzyme_ETFQO; enzyme_ETFQO_rev; enzyme_CYSTAm; enzyme_CYSTAm_rev.
Boundary reactions, cytosol, leaves the system: enzyme_MERCPPYRST; enzyme_MERCPPYRST_rev; enzyme_ACSERSULL; enzyme_ACSERSULL_rev; enzyme_ACSERSULLm; enzyme_ACSERSULLm_rev; enzyme_CSLm; enzyme_CSLm_rev; enzyme_AATCm; enzyme_AATCm_rev; enzyme_AATGm; enzyme_AATGm_rev; enzyme_CYSATm; enzyme_CYSATm_rev; enzyme_CYSTL; enzyme_CYSTL_rev; enzyme_CYSTAH; enzyme_CYSTAH_rev; enzyme_SATm; enzyme_SATm_rev; enzyme_CITALALDOR; enzyme_CITALALDOR_rev; enzyme_CITALDM; enzyme_CITALDM_rev; enzyme_CITALMO; enzyme_CITALMO_rev; enzyme_CITALOR; enzyme_CITALOR_rev; enzyme_DDMCITALOR; enzyme_DDMCITALOR_rev; enzyme_DMCITALDM; enzyme_DMCITALDM_rev; enzyme_DMCITALOR; enzyme_DMCITALOR_rev; enzyme_LIDODM; enzyme_LIDODM_rev; enzyme_LIDOMO; enzyme_LIDOMO_rev; enzyme_CYTP450R; enzyme_CYTP450R_rev; enzyme_56DH5FLURAAMH; enzyme_56DH5FLURAAMH_rev; enzyme_5FLURAOR; enzyme_5FLURAOR_rev; enzyme_5FLURAPRT; enzyme_5FLURAPRT_rev; enzyme_6MPURPRT; enzyme_6MPURPRT_rev; enzyme_6TINS5MPOR; enzyme_6TINS5MPOR_rev; enzyme_6TXAN5MPAML; enzyme_6TXAN5MPAML_rev; enzyme_AFLBURPPAAMH; enzyme_AFLBURPPAAMH_rev; enzyme_TEGAMO; enzyme_TEGAMO_rev; enzyme_TGUAPRT; enzyme_TGUAPRT_rev; enzyme_ACCOACm; enzyme_ACCOACm_rev; enzyme_MCOATAm; enzyme_MCOATAm_rev; enzyme_BTNCm; enzyme_BTNCm_rev; enzyme_ECOAH2m; enzyme_ECOAH2m_rev; enzyme_ECOAH3m; enzyme_ECOAH3m_rev; enzyme_ECOAH4m; enzyme_ECOAH4m_rev; enzyme_ECOAH5m; enzyme_ECOAH5m_rev; enzyme_ECOAH6m; enzyme_ECOAH6m_rev; enzyme_ECOAH7m; enzyme_ECOAH7m_rev; enzyme_HACD2m; enzyme_HACD2m_rev; enzyme_HACD3m; enzyme_HACD3m_rev; enzyme_HACD4m; enzyme_HACD4m_rev; enzyme_HACD5m; enzyme_HACD5m_rev; enzyme_HACD6m; enzyme_HACD6m_rev; enzyme_HACD7m; enzyme_HACD7m_rev; enzyme_ACACT2m; enzyme_ACACT2m_rev; enzyme_ACACT3m; enzyme_ACACT3m_rev; enzyme_ACACT4m; enzyme_ACACT4m_rev; enzyme_ACACT5m; enzyme_ACACT5m_rev; enzyme_ACACT6m; enzyme_ACACT6m_rev; enzyme_ACACT7m; enzyme_ACACT7m_rev; enzyme_ACOAR2m; enzyme_ACOAR2m_rev; enzyme_ACOAR3m; enzyme_ACOAR3m_rev; enzyme_ACOAR4m; enzyme_ACOAR4m_rev; enzyme_ACOAR5m; enzyme_ACOAR5m_rev; enzyme_ACOAR6m; enzyme_ACOAR6m_rev; enzyme_ACOAR7m; enzyme_ACOAR7m_rev; enzyme_ACACT1; enzyme_ACACT1_rev; enzyme_ACACT2; enzyme_ACACT2_rev; enzyme_ACACT3; enzyme_ACACT3_rev; enzyme_ACACT4; enzyme_ACACT4_rev; enzyme_ACACT5; enzyme_ACACT5_rev; enzyme_ACACT6; enzyme_ACACT6_rev; enzyme_ACACT7; enzyme_ACACT7_rev; enzyme_ECOAH1; enzyme_ECOAH1_rev; enzyme_ECOAH2; enzyme_ECOAH2_rev; enzyme_ECOAH3; enzyme_ECOAH3_rev; enzyme_ECOAH4; enzyme_ECOAH4_rev; enzyme_ECOAH5; enzyme_ECOAH5_rev; enzyme_ECOAH6; enzyme_ECOAH6_rev; enzyme_ECOAH7; enzyme_ECOAH7_rev; enzyme_HACD1; enzyme_HACD1_rev; enzyme_HACD2; enzyme_HACD2_rev; enzyme_HACD3; enzyme_HACD3_rev; enzyme_HACD4; enzyme_HACD4_rev; enzyme_HACD5; enzyme_HACD5_rev.
Boundary reactions, cytosol, leaves the system: enzyme_HACD6; enzyme_HACD6_rev; enzyme_HACD7; enzyme_HACD7_rev; enzyme_ACOA100OR; enzyme_ACOA100OR_rev; enzyme_ACOA120OR; enzyme_ACOA120OR_rev; enzyme_ACOA140OR; enzyme_ACOA140OR_rev; enzyme_ACOA160OR; enzyme_ACOA160OR_rev; enzyme_ACOA40OR; enzyme_ACOA40OR_rev; enzyme_ACOA60OR; enzyme_ACOA60OR_rev; enzyme_ACOA80OR; enzyme_ACOA80OR_rev; enzyme_CACOAL; enzyme_CACOAL_rev; enzyme_FACOAL160; enzyme_FACOAL160_rev; enzyme_LNLCCOAL; enzyme_LNLCCOAL_rev; enzyme_LNLNCACOAL; enzyme_LNLNCACOAL_rev; enzyme_LNLNCGCOAL; enzyme_LNLNCGCOAL_rev; enzyme_PACOAL; enzyme_PACOAL_rev; enzyme_DHNPAr; enzyme_DHNPAr_rev; enzyme_10FTHFGLULL; enzyme_10FTHFGLULL_rev; enzyme_10FTHFGLULLm; enzyme_10FTHFGLULLm_rev; enzyme_ADCL; enzyme_ADCL_rev; enzyme_ADCS; enzyme_ADCS_rev; enzyme_AKP1; enzyme_AKP1_rev; enzyme_DHFOR; enzyme_DHFOR_rev; enzyme_DHFS; enzyme_DHFS_rev; enzyme_DHPS; enzyme_DHPS_rev; enzyme_DNMPPA; enzyme_DNMPPA_rev; enzyme_DNTPPA; enzyme_DNTPPA_rev; enzyme_FOLD3; enzyme_FOLD3_rev; enzyme_GTPCI; enzyme_GTPCI_rev; enzyme_HPPK; enzyme_HPPK_rev; enzyme_THFGLUH; enzyme_THFGLUH_rev; enzyme_THFGLUS; enzyme_THFGLUS_rev; enzyme_THFOR1; enzyme_THFOR1_rev; enzyme_THFOR2; enzyme_THFOR2_rev; enzyme_THFGLUSm; enzyme_THFGLUSm_rev; enzyme_MPAKI; enzyme_MPAKI_rev; enzyme_MPPM; enzyme_MPPM_rev; enzyme_AM6PT; enzyme_AM6PT_rev; enzyme_BFBP; enzyme_BFBP_rev; enzyme_FBPPH; enzyme_FBPPH_rev; enzyme_GAMPG; enzyme_GAMPG_rev; enzyme_PFK26; enzyme_PFK26_rev; enzyme_UG4E; enzyme_UG4E_rev; enzyme_GALK; enzyme_GALK_rev; enzyme_GALO; enzyme_GALO_rev; enzyme_IAGT; enzyme_IAGT_rev; enzyme_GLCURK; enzyme_GLCURK_rev; enzyme_ABAT; enzyme_ABAT_rev; enzyme_ARGD; enzyme_ARGD_rev; enzyme_GAL; enzyme_GAL_rev; enzyme_GDR; enzyme_GDR_rev; enzyme_GDR_nadp; enzyme_GDR_nadp_rev; enzyme_GDR_nadp_m; enzyme_GDR_nadp_m_rev; enzyme_GDRm; enzyme_GDRm_rev; enzyme_GLNTL; enzyme_GLNTL_rev; enzyme_GLUTL; enzyme_GLUTL_rev; enzyme_GLNTAH; enzyme_GLNTAH_rev; enzyme_GLUTAH; enzyme_GLUTAH_rev; enzyme_GDHm; enzyme_GDHm_rev; enzyme_GTHAMPOR; enzyme_GTHAMPOR_rev; enzyme_GTHAMPORm; enzyme_GTHAMPORm_rev; enzyme_GTHP; enzyme_GTHP_rev; enzyme_OPAH; enzyme_OPAH_rev; enzyme_GGGAP; enzyme_GGGAP_rev; enzyme_CGDP; enzyme_CGDP_rev; enzyme_ALCD19; enzyme_ALCD19_rev; enzyme_ALCD19y; enzyme_ALCD19y_rev; enzyme_GLYALDOR; enzyme_GLYALDOR_rev; enzyme_ACOADAGAT16018111Z160; enzyme_ACOADAGAT16018111Z160_rev; enzyme_ACOADAGAT16018111Z180; enzyme_ACOADAGAT16018111Z180_rev; enzyme_ACOADAGAT16018111Z18111Z; enzyme_ACOADAGAT16018111Z18111Z_rev; enzyme_ACOADAGAT16018111Z1819Z; enzyme_ACOADAGAT16018111Z1819Z_rev; enzyme_ACOADAGAT16018111Z1835Z9Z12Z; enzyme_ACOADAGAT16018111Z1835Z9Z12Z_rev; enzyme_ACOADAGAT16018111Z1845Z9Z12Z15Z; enzyme_ACOADAGAT16018111Z1845Z9Z12Z15Z_rev; enzyme_ACOADAGAT1601819Z160; enzyme_ACOADAGAT1601819Z160_rev; enzyme_ACOADAGAT1601819Z180; enzyme_ACOADAGAT1601819Z180_rev.
Boundary reactions, cytosol, leaves the system: enzyme_ACOADAGAT1601819Z18111Z; enzyme_ACOADAGAT1601819Z18111Z_rev; enzyme_ACOADAGAT1601819Z1819Z; enzyme_ACOADAGAT1601819Z1819Z_rev; enzyme_ACOADAGAT1601819Z1835Z9Z12Z; enzyme_ACOADAGAT1601819Z1835Z9Z12Z_rev; enzyme_ACOADAGAT1601819Z1845Z9Z12Z15Z; enzyme_ACOADAGAT1601819Z1845Z9Z12Z15Z_rev; enzyme_ACOADAGAT1801819Z160; enzyme_ACOADAGAT1801819Z160_rev; enzyme_ACOADAGAT1801819Z180; enzyme_ACOADAGAT1801819Z180_rev; enzyme_ACOADAGAT1801819Z18111Z; enzyme_ACOADAGAT1801819Z18111Z_rev; enzyme_ACOADAGAT1801819Z1819Z; enzyme_ACOADAGAT1801819Z1819Z_rev; enzyme_ACOADAGAT1801819Z1835Z9Z12Z; enzyme_ACOADAGAT1801819Z1835Z9Z12Z_rev; enzyme_ACOADAGAT1801819Z1845Z9Z12Z15Z; enzyme_ACOADAGAT1801819Z1845Z9Z12Z15Z_rev; enzyme_ACOADAGAT18111Z18111Z160; enzyme_ACOADAGAT18111Z18111Z160_rev; enzyme_ACOADAGAT18111Z18111Z180; enzyme_ACOADAGAT18111Z18111Z180_rev; enzyme_ACOADAGAT18111Z18111Z18111Z; enzyme_ACOADAGAT18111Z18111Z18111Z_rev; enzyme_ACOADAGAT18111Z18111Z1819Z; enzyme_ACOADAGAT18111Z18111Z1819Z_rev; enzyme_ACOADAGAT18111Z18111Z1835Z9Z12Z; enzyme_ACOADAGAT18111Z18111Z1835Z9Z12Z_rev; enzyme_ACOADAGAT18111Z18111Z1845Z9Z12Z15Z; enzyme_ACOADAGAT18111Z18111Z1845Z9Z12Z15Z_rev; enzyme_ACOADAGAT18111Z1819Z160; enzyme_ACOADAGAT18111Z1819Z160_rev; enzyme_ACOADAGAT18111Z1819Z180; enzyme_ACOADAGAT18111Z1819Z180_rev; enzyme_ACOADAGAT18111Z1819Z18111Z; enzyme_ACOADAGAT18111Z1819Z18111Z_rev; enzyme_ACOADAGAT18111Z1819Z1819Z; enzyme_ACOADAGAT18111Z1819Z1819Z_rev; enzyme_ACOADAGAT18111Z1819Z1835Z9Z12Z; enzyme_ACOADAGAT18111Z1819Z1835Z9Z12Z_rev; enzyme_ACOADAGAT18111Z1819Z1845Z9Z12Z15Z; enzyme_ACOADAGAT18111Z1819Z1845Z9Z12Z15Z_rev; enzyme_ACOADAGAT1819Z18111Z160; enzyme_ACOADAGAT1819Z18111Z160_rev; enzyme_ACOADAGAT1819Z18111Z180; enzyme_ACOADAGAT1819Z18111Z180_rev; enzyme_ACOADAGAT1819Z18111Z18111Z; enzyme_ACOADAGAT1819Z18111Z18111Z_rev; enzyme_ACOADAGAT1819Z18111Z1819Z; enzyme_ACOADAGAT1819Z18111Z1819Z_rev; enzyme_ACOADAGAT1819Z18111Z1835Z9Z12Z; enzyme_ACOADAGAT1819Z18111Z1835Z9Z12Z_rev; enzyme_ACOADAGAT1819Z18111Z1845Z9Z12Z15Z; enzyme_ACOADAGAT1819Z18111Z1845Z9Z12Z15Z_rev; enzyme_ACOADAGAT1819Z1819Z160; enzyme_ACOADAGAT1819Z1819Z160_rev; enzyme_ACOADAGAT1819Z1819Z180; enzyme_ACOADAGAT1819Z1819Z180_rev; enzyme_ACOADAGAT1819Z1819Z18111Z; enzyme_ACOADAGAT1819Z1819Z18111Z_rev; enzyme_ACOADAGAT1819Z1819Z1819Z; enzyme_ACOADAGAT1819Z1819Z1819Z_rev; enzyme_ACOADAGAT1819Z1819Z1835Z9Z12Z; enzyme_ACOADAGAT1819Z1819Z1835Z9Z12Z_rev; enzyme_ACOADAGAT1819Z1819Z1845Z9Z12Z15Z; enzyme_ACOADAGAT1819Z1819Z1845Z9Z12Z15Z_rev; enzyme_ACPT16018111Z; enzyme_ACPT16018111Z_rev; enzyme_ACPT1601819Z; enzyme_ACPT1601819Z_rev; enzyme_ACPT18111Z18111Z; enzyme_ACPT18111Z18111Z_rev; enzyme_ACPT18111Z1819Z; enzyme_ACPT18111Z1819Z_rev; enzyme_ACPT1819Z18111Z; enzyme_ACPT1819Z18111Z_rev; enzyme_ACPT1819Z1819Z; enzyme_ACPT1819Z1819Z_rev; enzyme_AGPATCOA16018111Z; enzyme_AGPATCOA16018111Z_rev; enzyme_AGPATCOA1601819Z; enzyme_AGPATCOA1601819Z_rev; enzyme_AGPATCOA1801819Z; enzyme_AGPATCOA1801819Z_rev; enzyme_AGPATCOA18111Z160; enzyme_AGPATCOA18111Z160_rev; enzyme_AGPATCOA18111Z18111Z; enzyme_AGPATCOA18111Z18111Z_rev; enzyme_AGPATCOA18111Z1819Z; enzyme_AGPATCOA18111Z1819Z_rev; enzyme_AGPATCOA1819Z160; enzyme_AGPATCOA1819Z160_rev; enzyme_AGPATCOA1819Z18111Z; enzyme_AGPATCOA1819Z18111Z_rev; enzyme_AGPATCOA1819Z1819Z; enzyme_AGPATCOA1819Z1819Z_rev; enzyme_ASQDCADS1829Z12Z160; enzyme_ASQDCADS1829Z12Z160_rev; enzyme_ASQDCADS1839Z12Z15Z160; enzyme_ASQDCADS1839Z12Z15Z160_rev; enzyme_ASQDPADS1829Z12Z160; enzyme_ASQDPADS1829Z12Z160_rev; enzyme_ASQDPADS1839Z12Z15Z160; enzyme_ASQDPADS1839Z12Z15Z160_rev; enzyme_DAGAH16018111Z; enzyme_DAGAH16018111Z_rev; enzyme_DAGAH1601819Z; enzyme_DAGAH1601819Z_rev; enzyme_DAGAH1801819Z; enzyme_DAGAH1801819Z_rev; enzyme_DAGAH18111Z18111Z; enzyme_DAGAH18111Z18111Z_rev; enzyme_DAGAH18111Z1819Z; enzyme_DAGAH18111Z1819Z_rev; enzyme_DAGAH1819Z18111Z; enzyme_DAGAH1819Z18111Z_rev; enzyme_DAGAH1819Z1819Z; enzyme_DAGAH1819Z1819Z_rev; enzyme_DAGK16018111Z; enzyme_DAGK16018111Z_rev; enzyme_DAGK1601819Z; enzyme_DAGK1601819Z_rev; enzyme_DAGK1801819Z; enzyme_DAGK1801819Z_rev; enzyme_DAGK181; enzyme_DAGK181_rev; enzyme_DAGK18111Z1819Z; enzyme_DAGK18111Z1819Z_rev; enzyme_DAGK1819Z18111Z; enzyme_DAGK1819Z18111Z_rev; enzyme_DAGK1819Z1819Z; enzyme_DAGK1819Z1819Z_rev; enzyme_DGTSD5DS1601835Z9Z12Z; enzyme_DGTSD5DS1601835Z9Z12Z_rev; enzyme_DGTSD5DS18111Z1835Z9Z12Z; enzyme_DGTSD5DS18111Z1835Z9Z12Z_rev; enzyme_DGTSD5DS1819Z1835Z9Z12Z; enzyme_DGTSD5DS1819Z1835Z9Z12Z_rev; enzyme_DGTSD5DS1829Z12Z1835Z9Z12Z; enzyme_DGTSD5DS1829Z12Z1835Z9Z12Z_rev; enzyme_DGTSDS1601829Z12Z; enzyme_DGTSDS1601829Z12Z_rev; enzyme_DGTSDS1601845Z9Z12Z15Z; enzyme_DGTSDS1601845Z9Z12Z15Z_rev; enzyme_DGTSDS18111Z1829Z12Z; enzyme_DGTSDS18111Z1829Z12Z_rev; enzyme_DGTSDS18111Z1845Z9Z12Z15Z; enzyme_DGTSDS18111Z1845Z9Z12Z15Z_rev.
Boundary reactions, cytosol, leaves the system: enzyme_DGTSDS1819Z1829Z12Z; enzyme_DGTSDS1819Z1829Z12Z_rev; enzyme_DGTSDS1819Z1845Z9Z12Z15Z; enzyme_DGTSDS1819Z1845Z9Z12Z15Z_rev; enzyme_DGTSDS1829Z12Z18111Z; enzyme_DGTSDS1829Z12Z18111Z_rev; enzyme_DGTSDS1829Z12Z1819Z; enzyme_DGTSDS1829Z12Z1819Z_rev; enzyme_DGTSDS1829Z12Z1829Z12Z1; enzyme_DGTSDS1829Z12Z1829Z12Z1_rev; enzyme_DGTSDS1829Z12Z1829Z12Z2; enzyme_DGTSDS1829Z12Z1829Z12Z2_rev; enzyme_DGTSDS1829Z12Z1835Z9Z12Z; enzyme_DGTSDS1829Z12Z1835Z9Z12Z_rev; enzyme_DGTSDS1829Z12Z1845Z9Z12Z15Z1; enzyme_DGTSDS1829Z12Z1845Z9Z12Z15Z1_rev; enzyme_DGTSDS1829Z12Z1845Z9Z12Z15Z2; enzyme_DGTSDS1829Z12Z1845Z9Z12Z15Z2_rev; enzyme_DGTSDS1839Z12Z15Z18111Z; enzyme_DGTSDS1839Z12Z15Z18111Z_rev; enzyme_DGTSDS1839Z12Z15Z1819Z; enzyme_DGTSDS1839Z12Z15Z1819Z_rev; enzyme_DGTSDS1839Z12Z15Z1835Z9Z12Z; enzyme_DGTSDS1839Z12Z15Z1835Z9Z12Z_rev; enzyme_DGTSDS1839Z12Z15Z1845Z9Z12Z15Z1; enzyme_DGTSDS1839Z12Z15Z1845Z9Z12Z15Z1_rev; enzyme_DGTSDS1839Z12Z15Z1845Z9Z12Z15Z2; enzyme_DGTSDS1839Z12Z15Z1845Z9Z12Z15Z2_rev; enzyme_FACOAL180; enzyme_FACOAL180_rev; enzyme_FACOAL181; enzyme_FACOAL181_rev; enzyme_FACOAL18111Z; enzyme_FACOAL18111Z_rev; enzyme_G3PAT160; enzyme_G3PAT160_rev; enzyme_G3PAT180; enzyme_G3PAT180_rev; enzyme_G3PAT181; enzyme_G3PAT181_rev; enzyme_G3PAT1819Z; enzyme_G3PAT1819Z_rev; enzyme_GLYK; enzyme_GLYK_rev; enzyme_MAGAH160; enzyme_MAGAH160_rev; enzyme_MAGAH180; enzyme_MAGAH180_rev; enzyme_MAGAH18111Z; enzyme_MAGAH18111Z_rev; enzyme_MAGAH1819Z; enzyme_MAGAH1819Z_rev; enzyme_PED5DS1801835Z9Z12Z; enzyme_PED5DS1801835Z9Z12Z_rev; enzyme_PED5DS18111Z1835Z9Z12Z; enzyme_PED5DS18111Z1835Z9Z12Z_rev; enzyme_PED5DS1819Z1835Z9Z12Z; enzyme_PED5DS1819Z1835Z9Z12Z_rev; enzyme_PEDS1801829Z12Z; enzyme_PEDS1801829Z12Z_rev; enzyme_PEDS1801845Z9Z12Z15Z; enzyme_PEDS1801845Z9Z12Z15Z_rev; enzyme_PEDS18111Z1829Z12Z; enzyme_PEDS18111Z1829Z12Z_rev; enzyme_PEDS18111Z1845Z9Z12Z15Z; enzyme_PEDS18111Z1845Z9Z12Z15Z_rev; enzyme_PEDS1819Z1829Z12Z; enzyme_PEDS1819Z1829Z12Z_rev; enzyme_PEDS1819Z1845Z9Z12Z15Z; enzyme_PEDS1819Z1845Z9Z12Z15Z_rev; enzyme_PEDS1829Z12Z1835Z9Z12Z; enzyme_PEDS1829Z12Z1835Z9Z12Z_rev; enzyme_PLDAGAT16018111Z1601; enzyme_PLDAGAT16018111Z1601_rev; enzyme_PLDAGAT16018111Z1602; enzyme_PLDAGAT16018111Z1602_rev; enzyme_PLDAGAT16018111Z18111Z1; enzyme_PLDAGAT16018111Z18111Z1_rev; enzyme_PLDAGAT16018111Z18111Z2; enzyme_PLDAGAT16018111Z18111Z2_rev; enzyme_PLDAGAT16018111Z18111Z3; enzyme_PLDAGAT16018111Z18111Z3_rev; enzyme_PLDAGAT16018111Z1819Z1; enzyme_PLDAGAT16018111Z1819Z1_rev; enzyme_PLDAGAT16018111Z1819Z2; enzyme_PLDAGAT16018111Z1819Z2_rev; enzyme_PLDAGAT16018111Z1819Z3; enzyme_PLDAGAT16018111Z1819Z3_rev; enzyme_PLDAGAT16018111Z1819Z4; enzyme_PLDAGAT16018111Z1819Z4_rev; enzyme_PLDAGAT1601819Z1601; enzyme_PLDAGAT1601819Z1601_rev; enzyme_PLDAGAT1601819Z1602; enzyme_PLDAGAT1601819Z1602_rev; enzyme_PLDAGAT1601819Z18111Z1; enzyme_PLDAGAT1601819Z18111Z1_rev; enzyme_PLDAGAT1601819Z18111Z2; enzyme_PLDAGAT1601819Z18111Z2_rev; enzyme_PLDAGAT1601819Z18111Z3; enzyme_PLDAGAT1601819Z18111Z3_rev; enzyme_PLDAGAT1601819Z1819Z1; enzyme_PLDAGAT1601819Z1819Z1_rev; enzyme_PLDAGAT1601819Z1819Z2; enzyme_PLDAGAT1601819Z1819Z2_rev; enzyme_PLDAGAT1601819Z1819Z3; enzyme_PLDAGAT1601819Z1819Z3_rev; enzyme_PLDAGAT1601819Z1819Z4; enzyme_PLDAGAT1601819Z1819Z4_rev; enzyme_PLDAGAT1801819Z1601; enzyme_PLDAGAT1801819Z1601_rev; enzyme_PLDAGAT1801819Z1602; enzyme_PLDAGAT1801819Z1602_rev; enzyme_PLDAGAT1801819Z18111Z1; enzyme_PLDAGAT1801819Z18111Z1_rev; enzyme_PLDAGAT1801819Z18111Z2; enzyme_PLDAGAT1801819Z18111Z2_rev; enzyme_PLDAGAT1801819Z18111Z3; enzyme_PLDAGAT1801819Z18111Z3_rev; enzyme_PLDAGAT1801819Z1819Z1; enzyme_PLDAGAT1801819Z1819Z1_rev; enzyme_PLDAGAT1801819Z1819Z2; enzyme_PLDAGAT1801819Z1819Z2_rev; enzyme_PLDAGAT1801819Z1819Z3; enzyme_PLDAGAT1801819Z1819Z3_rev; enzyme_PLDAGAT1801819Z1819Z4; enzyme_PLDAGAT1801819Z1819Z4_rev; enzyme_PLDAGAT18111Z18111Z1601; enzyme_PLDAGAT18111Z18111Z1601_rev; enzyme_PLDAGAT18111Z18111Z1602; enzyme_PLDAGAT18111Z18111Z1602_rev; enzyme_PLDAGAT18111Z18111Z18111Z1; enzyme_PLDAGAT18111Z18111Z18111Z1_rev; enzyme_PLDAGAT18111Z18111Z18111Z2; enzyme_PLDAGAT18111Z18111Z18111Z2_rev; enzyme_PLDAGAT18111Z18111Z18111Z3; enzyme_PLDAGAT18111Z18111Z18111Z3_rev; enzyme_PLDAGAT18111Z18111Z1819Z1; enzyme_PLDAGAT18111Z18111Z1819Z1_rev; enzyme_PLDAGAT18111Z18111Z1819Z2; enzyme_PLDAGAT18111Z18111Z1819Z2_rev; enzyme_PLDAGAT18111Z18111Z1819Z3; enzyme_PLDAGAT18111Z18111Z1819Z3_rev; enzyme_PLDAGAT18111Z18111Z1819Z4; enzyme_PLDAGAT18111Z18111Z1819Z4_rev; enzyme_PLDAGAT18111Z1819Z1601; enzyme_PLDAGAT18111Z1819Z1601_rev; enzyme_PLDAGAT18111Z1819Z1602; enzyme_PLDAGAT18111Z1819Z1602_rev; enzyme_PLDAGAT18111Z1819Z18111Z1; enzyme_PLDAGAT18111Z1819Z18111Z1_rev.
Boundary reactions, cytosol, leaves the system: enzyme_PLDAGAT18111Z1819Z18111Z2; enzyme_PLDAGAT18111Z1819Z18111Z2_rev; enzyme_PLDAGAT18111Z1819Z18111Z3; enzyme_PLDAGAT18111Z1819Z18111Z3_rev; enzyme_PLDAGAT18111Z1819Z1819Z1; enzyme_PLDAGAT18111Z1819Z1819Z1_rev; enzyme_PLDAGAT18111Z1819Z1819Z2; enzyme_PLDAGAT18111Z1819Z1819Z2_rev; enzyme_PLDAGAT18111Z1819Z1819Z3; enzyme_PLDAGAT18111Z1819Z1819Z3_rev; enzyme_PLDAGAT18111Z1819Z1819Z4; enzyme_PLDAGAT18111Z1819Z1819Z4_rev; enzyme_PLDAGAT1819Z18111Z1601; enzyme_PLDAGAT1819Z18111Z1601_rev; enzyme_PLDAGAT1819Z18111Z1602; enzyme_PLDAGAT1819Z18111Z1602_rev; enzyme_PLDAGAT1819Z18111Z18111Z1; enzyme_PLDAGAT1819Z18111Z18111Z1_rev; enzyme_PLDAGAT1819Z18111Z18111Z2; enzyme_PLDAGAT1819Z18111Z18111Z2_rev; enzyme_PLDAGAT1819Z18111Z18111Z3; enzyme_PLDAGAT1819Z18111Z18111Z3_rev; enzyme_PLDAGAT1819Z18111Z1819Z1; enzyme_PLDAGAT1819Z18111Z1819Z1_rev; enzyme_PLDAGAT1819Z18111Z1819Z2; enzyme_PLDAGAT1819Z18111Z1819Z2_rev; enzyme_PLDAGAT1819Z18111Z1819Z3; enzyme_PLDAGAT1819Z18111Z1819Z3_rev; enzyme_PLDAGAT1819Z18111Z1819Z4; enzyme_PLDAGAT1819Z18111Z1819Z4_rev; enzyme_PLDAGAT1819Z1819Z1601; enzyme_PLDAGAT1819Z1819Z1601_rev; enzyme_PLDAGAT1819Z1819Z1602; enzyme_PLDAGAT1819Z1819Z1602_rev; enzyme_PLDAGAT1819Z1819Z18111Z1; enzyme_PLDAGAT1819Z1819Z18111Z1_rev; enzyme_PLDAGAT1819Z1819Z18111Z2; enzyme_PLDAGAT1819Z1819Z18111Z2_rev; enzyme_PLDAGAT1819Z1819Z18111Z3; enzyme_PLDAGAT1819Z1819Z18111Z3_rev; enzyme_PLDAGAT1819Z1819Z1819Z1; enzyme_PLDAGAT1819Z1819Z1819Z1_rev; enzyme_PLDAGAT1819Z1819Z1819Z2; enzyme_PLDAGAT1819Z1819Z1819Z2_rev; enzyme_PLDAGAT1819Z1819Z1819Z3; enzyme_PLDAGAT1819Z1819Z1819Z3_rev; enzyme_PLDAGAT1819Z1819Z1819Z4; enzyme_PLDAGAT1819Z1819Z1819Z4_rev; enzyme_TAGAH16018111Z160; enzyme_TAGAH16018111Z160_rev; enzyme_TAGAH16018111Z180; enzyme_TAGAH16018111Z180_rev; enzyme_TAGAH16018111Z18111Z; enzyme_TAGAH16018111Z18111Z_rev; enzyme_TAGAH16018111Z1819Z; enzyme_TAGAH16018111Z1819Z_rev; enzyme_TAGAH16018111Z1835Z9Z12Z; enzyme_TAGAH16018111Z1835Z9Z12Z_rev; enzyme_TAGAH16018111Z1845Z9Z12Z15Z; enzyme_TAGAH16018111Z1845Z9Z12Z15Z_rev; enzyme_TAGAH1601819Z160; enzyme_TAGAH1601819Z160_rev; enzyme_TAGAH1601819Z180; enzyme_TAGAH1601819Z180_rev; enzyme_TAGAH1601819Z18111Z; enzyme_TAGAH1601819Z18111Z_rev; enzyme_TAGAH1601819Z1819Z; enzyme_TAGAH1601819Z1819Z_rev; enzyme_TAGAH1601819Z1835Z9Z12Z; enzyme_TAGAH1601819Z1835Z9Z12Z_rev; enzyme_TAGAH1601819Z1845Z9Z12Z15Z; enzyme_TAGAH1601819Z1845Z9Z12Z15Z_rev; enzyme_TAGAH1801819Z160; enzyme_TAGAH1801819Z160_rev; enzyme_TAGAH1801819Z180; enzyme_TAGAH1801819Z180_rev; enzyme_TAGAH1801819Z18111Z; enzyme_TAGAH1801819Z18111Z_rev; enzyme_TAGAH1801819Z1819Z; enzyme_TAGAH1801819Z1819Z_rev; enzyme_TAGAH1801819Z1835Z9Z12Z; enzyme_TAGAH1801819Z1835Z9Z12Z_rev; enzyme_TAGAH1801819Z1845Z9Z12Z15Z; enzyme_TAGAH1801819Z1845Z9Z12Z15Z_rev; enzyme_TAGAH18111Z18111Z160; enzyme_TAGAH18111Z18111Z160_rev; enzyme_TAGAH18111Z18111Z180; enzyme_TAGAH18111Z18111Z180_rev; enzyme_TAGAH18111Z18111Z18111Z; enzyme_TAGAH18111Z18111Z18111Z_rev; enzyme_TAGAH18111Z18111Z1819Z; enzyme_TAGAH18111Z18111Z1819Z_rev; enzyme_TAGAH18111Z18111Z1835Z9Z12Z; enzyme_TAGAH18111Z18111Z1835Z9Z12Z_rev; enzyme_TAGAH18111Z18111Z1845Z9Z12Z15Z; enzyme_TAGAH18111Z18111Z1845Z9Z12Z15Z_rev; enzyme_TAGAH18111Z1819Z160; enzyme_TAGAH18111Z1819Z160_rev; enzyme_TAGAH18111Z1819Z180; enzyme_TAGAH18111Z1819Z180_rev; enzyme_TAGAH18111Z1819Z18111Z; enzyme_TAGAH18111Z1819Z18111Z_rev; enzyme_TAGAH18111Z1819Z1819Z; enzyme_TAGAH18111Z1819Z1819Z_rev; enzyme_TAGAH18111Z1819Z1835Z9Z12Z; enzyme_TAGAH18111Z1819Z1835Z9Z12Z_rev; enzyme_TAGAH18111Z1819Z1845Z9Z12Z15Z; enzyme_TAGAH18111Z1819Z1845Z9Z12Z15Z_rev; enzyme_TAGAH1819Z18111Z160; enzyme_TAGAH1819Z18111Z160_rev; enzyme_TAGAH1819Z18111Z180; enzyme_TAGAH1819Z18111Z180_rev; enzyme_TAGAH1819Z18111Z18111Z; enzyme_TAGAH1819Z18111Z18111Z_rev; enzyme_TAGAH1819Z18111Z1819Z; enzyme_TAGAH1819Z18111Z1819Z_rev; enzyme_TAGAH1819Z18111Z1835Z9Z12Z; enzyme_TAGAH1819Z18111Z1835Z9Z12Z_rev; enzyme_TAGAH1819Z18111Z1845Z9Z12Z15Z; enzyme_TAGAH1819Z18111Z1845Z9Z12Z15Z_rev; enzyme_TAGAH1819Z1819Z160; enzyme_TAGAH1819Z1819Z160_rev; enzyme_TAGAH1819Z1819Z180; enzyme_TAGAH1819Z1819Z180_rev; enzyme_TAGAH1819Z1819Z18111Z; enzyme_TAGAH1819Z1819Z18111Z_rev; enzyme_TAGAH1819Z1819Z1819Z; enzyme_TAGAH1819Z1819Z1819Z_rev; enzyme_TAGAH1819Z1819Z1835Z9Z12Z; enzyme_TAGAH1819Z1819Z1835Z9Z12Z_rev; enzyme_TAGAH1819Z1819Z1845Z9Z12Z15Z; enzyme_TAGAH1819Z1819Z1845Z9Z12Z15Z_rev; enzyme_TM16018111Z; enzyme_TM16018111Z_rev; enzyme_TM1601819Z; enzyme_TM1601819Z_rev; enzyme_TM18111Z18111Z; enzyme_TM18111Z18111Z_rev; enzyme_TM18111Z1819Z; enzyme_TM18111Z1819Z_rev; enzyme_TM1819Z18111Z; enzyme_TM1819Z18111Z_rev; enzyme_TM1819Z1819Z; enzyme_TM1819Z1819Z_rev; enzyme_1AGPEAT1801819Z; enzyme_1AGPEAT1801819Z_rev; enzyme_1AGPEAT1801829Z12Z; enzyme_1AGPEAT1801829Z12Z_rev; enzyme_1AGPEAT1801835Z9Z12Z; enzyme_1AGPEAT1801835Z9Z12Z_rev.

Subsystem: Exchange